One subsystem of KBase model GCF_000284515.1, a genome-scale metabolic model of Halobacillus halophilus DSM 2266: 4 reactions and 4 genes.
The model file names no subsystems; reactions are grouped by the subsystem or pathway that their identifiers have in BiGG, VMH, KEGG or MetaCyc, so a group may be only a fragment of its pathway.

- H2O + 3-Hydroxy-L-kynurenine → L-Alanine + H+ + 3-Hydroxyanthranilate in the cytosol. 3-Hydroxy-L-kynurenine hydrolase (EC 3.7.1.3), encoded by HBHAL_RS18225. KEGG R02668.
- H2O + Indole-3-acetamide → NH3 + Indoleacetate in the cytosol. Indole-3-acetamide amidohydrolase (EC 3.5.1.4), encoded by HBHAL_RS01735. KEGG R03096.
- O2 + L-Tryptophan → N-Formylkynurenine in the cytosol. L-tryptophan:oxygen 2,3-oxidoreductase (decyclizing) (EC 1.13.11.11, 1.13.11.52), encoded by HBHAL_RS18410. KEGG R00678.
- H2O + N-Formylkynurenine ⇌ Formate + H+ + L-Kynurenine in the cytosol. N-Formyl-L-kynurenine amidohydrolase (EC 3.5.1.9), encoded by HBHAL_RS18230. KEGG R01959.

Genes: HBHAL_RS18225, HBHAL_RS18230, HBHAL_RS01735, HBHAL_RS18410

Subsystem: Tryptophan metabolism